AGORA2 Escherichia coli DEC5D: Beta-alanine metabolism
Organism: Escherichia coli DEC5D
8 reactions and 18 genes.

1. Aminobutyraldehyde Dehydrogenase, EC 1.2.1.-, 1.2.1.19, 1.2.1.3
   4-Aminobutanal + H2O + NAD+ => 4-Aminobutanoate + 2 H+ + NADH  (cytosol)
   Genes: (WP_000115947.1 or WP_001359414.1 or WP_001075659.1 or WP_000048659.1 or WP_000153502.1) or BB99_RS14155 or (BB99_RS04270 or WP_000799956.1) or BB99_RS14270

2. 4-Aminobutyraldehyde:nad[c]+ oxidoreductase, EC 1.2.1.3
   4-Aminobutanal + H2O + NADP+ <=> 4-Aminobutanoate + 2 H+ + NADPH  (cytosol)
   Genes: WP_000115947.1 or WP_001359414.1 or WP_000048659.1 or WP_001075659.1 or WP_000153502.1

3. Aspartate 1-Decarboxylase, EC 4.1.1.11, 4.1.1.15
   L-aspartate + H+ => beta-alanine + CO2  (cytosol)
   Genes: 868158.3.401.peg

4. beta-Alanyl-N(pai)-methyl-L-histidine hydrolase
   Anserine + H2O <=> 3-Methylhistidine + beta-alanine  (cytosol)
   Genes: WP_000444583.1

5. N-(D-1-carboxyethyl)-beta-alanine:NAD+ oxidoreductase(beta-alanine-forming)
   beta-Alanopine + H2O + NAD+ <=> beta-alanine + H+ + NADH + Pyruvate  (cytosol)
   Genes: WP_000624375.1 or BB99_RS21580

6. N-Acetyl-beta-alanine amidohydrolase
   H2O + N-Acetyl-beta-alanine <=> Acetate + beta-alanine  (cytosol)
   Genes: WP_001301829.1 or WP_000271153.1 or BB99_RS18085

7. beta-Alanyl-CoA cmmonia-lyase
   beta-Alanyl-CoA <=> H+ + Ammonium + acryloyl-CoA(4-)  (cytosol)
   Genes: WP_001230094.1 or BB99_RS01740

8. Beta-Aminopropion Aldehyde:NAD+ Oxidoreductase
   beta-Aminopropion aldehyde + H2O + NAD+ => beta-alanine + 2 H+ + NADH  (cytosol)
   Genes: (WP_001359414.1 or WP_000048659.1 or WP_001075659.1 or WP_000115947.1 or WP_000153502.1) or BB99_RS14270